# Cardiolipin Biosynthesis CL(18:1(11Z)/22:5(4Z,7Z,10Z,13Z,16Z)/22:5(7Z,10Z,13Z,16Z,19Z)/18:1(11Z)) (SMP0094263, PW095284)

Organism: Rattus norvegicus
Category: Metabolic

## Description
Cardiolipin (CL) is an important component of the inner mitochondrial membrane where it constitutes about 20% of the total lipid composition. It is essential for the optimal function of numerous enzymes that are involved in mitochondrial energy metabolism (Wikipedia). Cardiolipin biosynthesis occurs mainly in the mitochondria, but there also exists an alternative synthesis route for CDP-diacylglycerol that takes place in the endoplasmic reticulum. This second route may supplement this pathway. All membrane-localized enzymes are coloured dark green in the image. First, dihydroxyacetone phosphate (or glycerone phosphate) from glycolysis is used by the cytosolic enzyme glycerol-3-phosphate dehydrogenase [NAD(+)] to synthesize sn-glycerol 3-phosphate. Second, the mitochondrial outer membrane enzyme glycerol-3-phosphate acyltransferase esterifies an acyl-group to the sn-1 position of sn-glycerol 3-phosphate to form 1-acyl-sn-glycerol 3-phosphate (lysophosphatidic acid or LPA). Third, the enzyme 1-acyl-sn-glycerol-3-phosphate acyltransferase converts LPA into phosphatidic acid (PA or 1,2-diacyl-sn-glycerol 3-phosphate) by esterifying an acyl-group to the sn-2 position of the glycerol backbone. PA is then transferred to the inner mitochondrial membrane to continue cardiolipin synthesis. Fourth, magnesium-dependent phosphatidate cytidylyltransferase catalyzes the conversion of PA into CDP-diacylglycerol. Fifth, CDP-diacylglycerol--glycerol-3-phosphate 3-phosphatidyltransferase synthesizes phosphatidylglycerophosphate (PGP). Sixth, phosphatidylglycerophosphatase and protein-tyrosine phosphatase dephosphorylates PGP to form phosphatidylglycerol (PG). Last, cardiolipin synthase catalyzes the synthesis of cardiolipin by transferring a phosphatidyl group from a second CDP-diacylglycerol to PG. It requires a divalent metal cation cofactor.

## Proteins
Phosphatidate cytidylyltransferase (Cds2, G3V8W2); Phosphatidylglycerophosphatase and protein-tyrosine phosphatase 1 (Ptpmt1, G3V7B6); CDP-diacylglycerol--glycerol-3-phosphate 3-phosphatidyltransferase (Pgs1, D4A5W8); Cardiolipin synthase (CMP-forming) (Crls1, Q5U2V5); Glycerol-3-phosphate dehydrogenase [NAD(+)] (Gpd1l, D3ZAP9); Glycerol-3-phosphate acyltransferase 2, mitochondrial (Gpat2, D3ZI76); 1-acylglycerol-3-phosphate O-acyltransferase 1

## Metabolites
CDP-DG(18:1(11Z)/22:5(4Z,7Z,10Z,13Z,16Z)); CDP-DG(22:5(7Z,10Z,13Z,16Z,19Z)/18:1(11Z)); CL(18:1(11Z)/22:5(4Z,7Z,10Z,13Z,16Z)/22:5(7Z,10Z,13Z,16Z,19Z)/18:1(11Z)); Coenzyme A; Cytidine monophosphate; Cytidine triphosphate; Dihydroxyacetone phosphate; Glycerol 3-phosphate; Hydrogen Ion; LPA(18:1(11Z)/0:0); NAD; NADH; Osbondoyl-CoA; PA(18:1(11Z)/22:5(4Z,7Z,10Z,13Z,16Z)); PG(18:1(11Z)/22:5(4Z,7Z,10Z,13Z,16Z)); PGP(18:1(11Z)/22:5(4Z,7Z,10Z,13Z,16Z)); Phosphate; Pyrophosphate; Water; cis-Vaccenoyl-CoA

## Reactions and transport
1. NADH + Dihydroxyacetone phosphate + Hydrogen Ion => NAD + Glycerol 3-phosphate; catalyst: Glycerol-3-phosphate dehydrogenase [NAD(+)], cytoplasmic (Gpd1l)
2. Glycerol 3-phosphate + cis-Vaccenoyl-CoA => Coenzyme A + LPA(18:1(11Z)/0:0); catalyst: Glycerol-3-phosphate acyltransferase 2, mitochondrial (Gpat2)
3. Osbondoyl-CoA + LPA(18:1(11Z)/0:0) => Coenzyme A + PA(18:1(11Z)/22:5(4Z,7Z,10Z,13Z,16Z)); catalyst: 1-acylglycerol-3-phosphate O-acyltransferase 1
4. Transport: PA(18:1(11Z)/22:5(4Z,7Z,10Z,13Z,16Z)) [Mitochondrial Outer Membrane] => PA(18:1(11Z)/22:5(4Z,7Z,10Z,13Z,16Z)) [Mitochondrial Inner Membrane]
5. Cytidine triphosphate + PA(18:1(11Z)/22:5(4Z,7Z,10Z,13Z,16Z)) => CDP-DG(18:1(11Z)/22:5(4Z,7Z,10Z,13Z,16Z)) + Pyrophosphate; catalyst: Phosphatidate cytidylyltransferase (Cds2); EC 2.7.7.41
6. CDP-DG(18:1(11Z)/22:5(4Z,7Z,10Z,13Z,16Z)) + Glycerol 3-phosphate => Cytidine monophosphate + PGP(18:1(11Z)/22:5(4Z,7Z,10Z,13Z,16Z)); catalyst: CDP-diacylglycerol--glycerol-3-phosphate 3-phosphatidyltransferase (Pgs1); EC 2.7.8.5
7. Water + PGP(18:1(11Z)/22:5(4Z,7Z,10Z,13Z,16Z)) => PG(18:1(11Z)/22:5(4Z,7Z,10Z,13Z,16Z)) + Phosphate; catalyst: Phosphatidylglycerophosphatase and protein-tyrosine phosphatase 1 (Ptpmt1)
8. CDP-DG(22:5(7Z,10Z,13Z,16Z,19Z)/18:1(11Z)) + PG(18:1(11Z)/22:5(4Z,7Z,10Z,13Z,16Z)) => Cytidine monophosphate + CL(18:1(11Z)/22:5(4Z,7Z,10Z,13Z,16Z)/22:5(7Z,10Z,13Z,16Z,19Z)/18:1(11Z)); catalyst: Cardiolipin synthase (CMP-forming) (Crls1)

## Linked pathways
Glycolysis via Dihydroxyacetone phosphate